Metabolic pathways - Coxiella mudrowiae (part 1 of 4)
KEGG pathway cey01100
Organism: Coxiella mudrowiae (Prokaryotes > Bacteria > other Gammaproteobacteria > Coxiella)
Genes are placed on KEGG's reference pathway by orthology. The organism may not use every step.
Class: Pathway map

## Fatty acid biosynthesis, elongation (module M00083, complete in this genome)
(1) Acetyl-[acyl-carrier protein] + Malonyl-[acyl-carrier protein] <=> Acetoacetyl-[acp]. Acetyl-[acyl-carrier protein] + Malonyl-[acyl-carrier protein] <=> Acetoacetyl-[acp] + CO2 + Acyl-carrier protein (R04355, EC 2.3.1.179). Catalysed by 3-oxoacyl-[acyl-carrier-protein] synthase II: fabF (CleRT_07200).
(2) Acetoacetyl-[acp] <=> (3R)-3-Hydroxybutanoyl-[acyl-carrier protein]. (3R)-3-Hydroxybutanoyl-[acyl-carrier protein] + NADP+ <=> Acetoacetyl-[acp] + NADPH + H+ (R04533, EC 1.1.1.100). Catalysed by 3-oxoacyl-[acyl-carrier protein] reductase: fabG (CleRT_07180).
(3) (3R)-3-Hydroxybutanoyl-[acyl-carrier protein] <=> But-2-enoyl-[acyl-carrier protein]. (3R)-3-Hydroxybutanoyl-[acyl-carrier protein] <=> But-2-enoyl-[acyl-carrier protein] + H2O (R04428, EC 4.2.1.59). Catalysed by 3-hydroxyacyl-[acyl-carrier-protein] dehydratase: fabZ (CleRT_04240), fabZ (CleRT_05680).
(4) But-2-enoyl-[acyl-carrier protein] <=> Butyryl-[acp]. Butyryl-[acp] + NAD+ <=> But-2-enoyl-[acyl-carrier protein] + NADH + H+ (R04429, EC 1.3.1.9). Catalysed by enoyl-[acyl-carrier protein] reductase / trans-2-enoyl-CoA reductase (NAD+): CleRT_13290.
(5) Butyryl-[acp] + Malonyl-[acyl-carrier protein] <=> 3-Oxohexanoyl-[acp]. Butyryl-[acp] + Malonyl-[acyl-carrier protein] <=> 3-Oxohexanoyl-[acp] + CO2 + Acyl-carrier protein (R04952, EC 2.3.1.179). Catalysed by 3-oxoacyl-[acyl-carrier-protein] synthase II: fabF.
(6) 3-Oxohexanoyl-[acp] <=> (3R)-3-Hydroxyhexanoyl-[acyl-carrier protein]. (3R)-3-Hydroxyhexanoyl-[acyl-carrier protein] + NADP+ <=> 3-Oxohexanoyl-[acp] + NADPH + H+ (R04953, EC 1.1.1.100). Catalysed by 3-oxoacyl-[acyl-carrier protein] reductase: fabG.
(7) (3R)-3-Hydroxyhexanoyl-[acyl-carrier protein] <=> trans-Hex-2-enoyl-[acp]. (3R)-3-Hydroxyhexanoyl-[acyl-carrier protein] <=> trans-Hex-2-enoyl-[acp] + H2O (R04954, EC 4.2.1.59). Catalysed by 3-hydroxyacyl-[acyl-carrier-protein] dehydratase: fabZ.
(8) trans-Hex-2-enoyl-[acp] <=> Hexanoyl-[acp]. Hexanoyl-[acp] + NAD+ <=> trans-Hex-2-enoyl-[acp] + NADH + H+ (R04955, EC 1.3.1.9). Catalysed by enoyl-[acyl-carrier protein] reductase / trans-2-enoyl-CoA reductase (NAD+): CleRT_13290.
(9) Hexanoyl-[acp] + Malonyl-[acyl-carrier protein] <=> 3-Oxooctanoyl-[acp]. Hexanoyl-[acp] + Malonyl-[acyl-carrier protein] <=> 3-Oxooctanoyl-[acp] + CO2 + Acyl-carrier protein (R04957, EC 2.3.1.179). Catalysed by 3-oxoacyl-[acyl-carrier-protein] synthase II: fabF.
(10) 3-Oxooctanoyl-[acp] <=> (3R)-3-Hydroxyoctanoyl-[acyl-carrier protein]. (3R)-3-Hydroxyoctanoyl-[acyl-carrier protein] + NADP+ <=> 3-Oxooctanoyl-[acp] + NADPH + H+ (R04536, EC 1.1.1.100). Catalysed by 3-oxoacyl-[acyl-carrier protein] reductase: fabG.
(11) (3R)-3-Hydroxyoctanoyl-[acyl-carrier protein] <=> trans-Oct-2-enoyl-[acp]. (3R)-3-Hydroxyoctanoyl-[acyl-carrier protein] <=> trans-Oct-2-enoyl-[acp] + H2O (R04537, EC 4.2.1.59). Catalysed by 3-hydroxyacyl-[acyl-carrier-protein] dehydratase: fabZ.
(12) trans-Oct-2-enoyl-[acp] <=> Octanoyl-[acp]. Octanoyl-[acp] + NAD+ <=> trans-Oct-2-enoyl-[acp] + NADH + H+ (R04958, EC 1.3.1.9). Catalysed by enoyl-[acyl-carrier protein] reductase / trans-2-enoyl-CoA reductase (NAD+): CleRT_13290.
(13) Octanoyl-[acp] + Malonyl-[acyl-carrier protein] <=> 3-Oxodecanoyl-[acp]. Octanoyl-[acp] + Malonyl-[acyl-carrier protein] <=> 3-Oxodecanoyl-[acp] + CO2 + Acyl-carrier protein (R04960, EC 2.3.1.179). Catalysed by 3-oxoacyl-[acyl-carrier-protein] synthase II: fabF.
(14) 3-Oxodecanoyl-[acp] <=> (3R)-3-Hydroxydecanoyl-[acyl-carrier protein]. (3R)-3-Hydroxydecanoyl-[acyl-carrier protein] + NADP+ <=> 3-Oxodecanoyl-[acp] + NADPH (R04534, EC 1.1.1.100). Catalysed by 3-oxoacyl-[acyl-carrier protein] reductase: fabG.
(15) (3R)-3-Hydroxydecanoyl-[acyl-carrier protein] <=> trans-Dec-2-enoyl-[acp]. (3R)-3-Hydroxydecanoyl-[acyl-carrier protein] <=> trans-Dec-2-enoyl-[acp] + H2O (R04535, EC 4.2.1.59). Catalysed by 3-hydroxyacyl-[acyl-carrier-protein] dehydratase: fabZ.
(16) trans-Dec-2-enoyl-[acp] <=> Decanoyl-[acp]. Decanoyl-[acp] + NAD+ <=> trans-Dec-2-enoyl-[acp] + NADH + H+ (R04961, EC 1.3.1.9). Catalysed by enoyl-[acyl-carrier protein] reductase / trans-2-enoyl-CoA reductase (NAD+): CleRT_13290.
(17) Decanoyl-[acp] + Malonyl-[acyl-carrier protein] <=> 3-Oxododecanoyl-[acp]. Decanoyl-[acp] + Malonyl-[acyl-carrier protein] <=> 3-Oxododecanoyl-[acp] + CO2 + Acyl-carrier protein (R04963, EC 2.3.1.179). Catalysed by 3-oxoacyl-[acyl-carrier-protein] synthase II: fabF.
(18) 3-Oxododecanoyl-[acp] <=> (3R)-3-Hydroxydodecanoyl-[acyl-carrier protein]. (3R)-3-Hydroxydodecanoyl-[acyl-carrier protein] + NADP+ <=> 3-Oxododecanoyl-[acp] + NADPH + H+ (R04964, EC 1.1.1.100). Catalysed by 3-oxoacyl-[acyl-carrier protein] reductase: fabG.
(19) (3R)-3-Hydroxydodecanoyl-[acyl-carrier protein] <=> trans-Dodec-2-enoyl-[acp]. (3R)-3-Hydroxydodecanoyl-[acyl-carrier protein] <=> trans-Dodec-2-enoyl-[acp] + H2O (R04965, EC 4.2.1.59). Catalysed by 3-hydroxyacyl-[acyl-carrier-protein] dehydratase: fabZ.
(20) trans-Dodec-2-enoyl-[acp] <=> Dodecanoyl-[acyl-carrier protein]. Dodecanoyl-[acyl-carrier protein] + NAD+ <=> trans-Dodec-2-enoyl-[acp] + NADH + H+ (R04724, EC 1.3.1.9). Catalysed by enoyl-[acyl-carrier protein] reductase / trans-2-enoyl-CoA reductase (NAD+): CleRT_13290.
(21) Dodecanoyl-[acyl-carrier protein] + Malonyl-[acyl-carrier protein] <=> 3-Oxotetradecanoyl-[acp]. Dodecanoyl-[acyl-carrier protein] + Malonyl-[acyl-carrier protein] <=> 3-Oxotetradecanoyl-[acp] + CO2 + Acyl-carrier protein (R04726, EC 2.3.1.179). Catalysed by 3-oxoacyl-[acyl-carrier-protein] synthase II: fabF.
(22) 3-Oxotetradecanoyl-[acp] <=> (3R)-3-Hydroxytetradecanoyl-[acyl-carrier protein]. (3R)-3-Hydroxytetradecanoyl-[acyl-carrier protein] + NADP+ <=> 3-Oxotetradecanoyl-[acp] + NADPH + H+ (R04566, EC 1.1.1.100). Catalysed by 3-oxoacyl-[acyl-carrier protein] reductase: fabG.
(23) (3R)-3-Hydroxytetradecanoyl-[acyl-carrier protein] <=> trans-Tetradec-2-enoyl-[acp]. (3R)-3-Hydroxytetradecanoyl-[acyl-carrier protein] <=> trans-Tetradec-2-enoyl-[acp] + H2O (R04568, EC 4.2.1.59). Catalysed by 3-hydroxyacyl-[acyl-carrier-protein] dehydratase: fabZ.
(24) trans-Tetradec-2-enoyl-[acp] <=> Tetradecanoyl-[acp]. Tetradecanoyl-[acp] + NAD+ <=> trans-Tetradec-2-enoyl-[acp] + NADH + H+ (R04966, EC 1.3.1.9). Catalysed by enoyl-[acyl-carrier protein] reductase / trans-2-enoyl-CoA reductase (NAD+): CleRT_13290.
(25) Tetradecanoyl-[acp] + Malonyl-[acyl-carrier protein] <=> 3-Oxohexadecanoyl-[acp]. Tetradecanoyl-[acp] + Malonyl-[acyl-carrier protein] <=> 3-Oxohexadecanoyl-[acp] + CO2 + Acyl-carrier protein (R04968, EC 2.3.1.179). Catalysed by 3-oxoacyl-[acyl-carrier-protein] synthase II: fabF.
(26) 3-Oxohexadecanoyl-[acp] <=> (3R)-3-Hydroxypalmitoyl-[acyl-carrier protein]. (3R)-3-Hydroxypalmitoyl-[acyl-carrier protein] + NADP+ <=> 3-Oxohexadecanoyl-[acp] + NADPH + H+ (R04543, EC 1.1.1.100). Catalysed by 3-oxoacyl-[acyl-carrier protein] reductase: fabG.
(27) (3R)-3-Hydroxypalmitoyl-[acyl-carrier protein] <=> trans-Hexadec-2-enoyl-[acp]. (3R)-3-Hydroxypalmitoyl-[acyl-carrier protein] <=> trans-Hexadec-2-enoyl-[acp] + H2O (R04544, EC 4.2.1.59). Catalysed by 3-hydroxyacyl-[acyl-carrier-protein] dehydratase: fabZ.
(28) trans-Hexadec-2-enoyl-[acp] <=> Hexadecanoyl-[acp]. Hexadecanoyl-[acp] + NAD+ <=> trans-Hexadec-2-enoyl-[acp] + NADH + H+ (R04969, EC 1.3.1.9). Catalysed by enoyl-[acyl-carrier protein] reductase / trans-2-enoyl-CoA reductase (NAD+): CleRT_13290.

## Citrate cycle (TCA cycle, Krebs cycle) (module M00009, complete in this genome)
(1) Acetyl-CoA + Oxaloacetate <=> Citrate. Citrate + CoA <=> Acetyl-CoA + H2O + Oxaloacetate (R00351, EC 2.3.3.1). Catalysed by citrate synthase: gltA (CleRT_03950).
(2) Citrate <=> Isocitrate. Citrate <=> cis-Aconitate + H2O (R01325, EC 4.2.1.3). Catalysed by aconitate hydratase: acnA (CleRT_02010). Then: Isocitrate <=> cis-Aconitate + H2O (R01900, EC 4.2.1.3). Catalysed by aconitate hydratase: acnA. Alternatively: Citrate <=> Isocitrate (R01324, EC 4.2.1.3). Catalysed by aconitate hydratase: acnA.
(3) Isocitrate <=> 2-Oxoglutarate. Isocitrate + NADP+ <=> Oxalosuccinate + NADPH + H+ (R01899, EC 1.1.1.42). Catalysed by isocitrate dehydrogenase: icd (CleRT_08270). Then: Oxalosuccinate <=> 2-Oxoglutarate + CO2 (R00268, EC 1.1.1.42). Catalysed by isocitrate dehydrogenase: icd. Alternatively: Isocitrate + NADP+ <=> 2-Oxoglutarate + CO2 + NADPH + H+ (R00267, EC 1.1.1.42). Catalysed by isocitrate dehydrogenase: icd.
(4) 2-Oxoglutarate + Enzyme N6-(lipoyl)lysine => [Dihydrolipoyllysine-residue succinyltransferase] S-succinyldihydrolipoyllysine. 2-Oxoglutarate + Thiamin diphosphate <=> 3-Carboxy-1-hydroxypropyl-ThPP + CO2 (R00621, EC 1.2.4.2). Catalysed by 2-oxoglutarate dehydrogenase E1 component: sucA (CleRT_04000). Then: 3-Carboxy-1-hydroxypropyl-ThPP + Enzyme N6-(lipoyl)lysine <=> [Dihydrolipoyllysine-residue succinyltransferase] S-succinyldihydrolipoyllysine + Thiamin diphosphate (R03316, EC 1.2.4.2). Catalysed by 2-oxoglutarate dehydrogenase E1 component: sucA. Alternatively: 2-Oxoglutarate + Enzyme N6-(lipoyl)lysine <=> [Dihydrolipoyllysine-residue succinyltransferase] S-succinyldihydrolipoyllysine + CO2 (R01700, EC 1.2.4.2). Catalysed by 2-oxoglutarate dehydrogenase E1 component: sucA.
(5) [Dihydrolipoyllysine-residue succinyltransferase] S-succinyldihydrolipoyllysine => Succinyl-CoA + Enzyme N6-(dihydrolipoyl)lysine. Succinyl-CoA + Enzyme N6-(dihydrolipoyl)lysine <=> CoA + [Dihydrolipoyllysine-residue succinyltransferase] S-succinyldihydrolipoyllysine (R02570, EC 2.3.1.61). Catalysed by 2-oxoglutarate dehydrogenase E2 component (dihydrolipoamide succinyltransferase): sucB (CleRT_04010).
(6) Enzyme N6-(dihydrolipoyl)lysine <=> Enzyme N6-(lipoyl)lysine. Enzyme N6-(dihydrolipoyl)lysine + NAD+ <=> Enzyme N6-(lipoyl)lysine + NADH + H+ (R07618, EC 1.8.1.4). Catalysed by dihydrolipoyl dehydrogenase: lpdA (CleRT_12140).
(7) Succinyl-CoA <=> Succinate. ATP + Succinate + CoA <=> ADP + Orthophosphate + Succinyl-CoA (R00405, EC 6.2.1.5). Catalysed by succinyl-CoA synthetase alpha subunit: sucD (CleRT_04030); succinyl-CoA synthetase beta subunit: sucC (CleRT_04020).
(8) Succinate <=> Fumarate. Quinone + Succinate <=> Hydroquinone + Fumarate (R02164, EC 1.3.5.1). Catalysed by succinate dehydrogenase flavoprotein subunit: sdhA (CleRT_03980); succinate dehydrogenase iron-sulfur subunit: sdhB (CleRT_03990); succinate dehydrogenase cytochrome b subunit: sdhC (CleRT_03960); succinate dehydrogenase membrane anchor subunit: sdhD (CleRT_03970).
(9) Fumarate <=> (S)-Malate. (S)-Malate <=> Fumarate + H2O (R01082, EC 4.2.1.2). Catalysed by fumarate hydratase, class II: fumC (CleRT_08940).
(10) (S)-Malate <=> Oxaloacetate. (S)-Malate + NAD+ <=> Oxaloacetate + NADH + H+ (R00342, EC 1.1.1.37). Catalysed by malate dehydrogenase: mdh (CleRT_08050).

## Deoxyribonucleotide biosynthesis, ADP/GDP/CDP/UDP => dATP/dGTP/dCTP/dUTP (module M00053, complete in this genome)
(1) ADP <=> dADP. dADP + Thioredoxin disulfide + H2O <=> Thioredoxin + ADP (R02017, EC 1.17.4.1). Catalysed by ribonucleoside-diphosphate reductase alpha chain: nrdA (CleRT_02990); ribonucleoside-diphosphate reductase beta chain: nrdB (CleRT_02980).
(2) dADP <=> dATP. ATP + dADP <=> ADP + dATP (R01137, EC 2.7.4.6). Catalysed by nucleoside-diphosphate kinase: ndk (CleRT_11600).
(3) New starting compound: GDP <=> dGDP. dGDP + Thioredoxin disulfide + H2O <=> GDP + Thioredoxin (R02019, EC 1.17.4.1). Catalysed by ribonucleoside-diphosphate reductase alpha chain: nrdA; ribonucleoside-diphosphate reductase beta chain: nrdB.
(4) dGDP <=> dGTP. ATP + dGDP <=> ADP + dGTP (R01857, EC 2.7.4.6). Catalysed by nucleoside-diphosphate kinase: ndk.
(5) New starting compound: CDP <=> dCDP. dCDP + Thioredoxin disulfide + H2O <=> Thioredoxin + CDP (R02024, EC 1.17.4.1). Catalysed by ribonucleoside-diphosphate reductase alpha chain: nrdA; ribonucleoside-diphosphate reductase beta chain: nrdB.
(6) dCDP <=> dCTP. ATP + dCDP <=> ADP + dCTP (R02326, EC 2.7.4.6). Catalysed by nucleoside-diphosphate kinase: ndk.
(7) New starting compound: UDP <=> dUDP. dUDP + Thioredoxin disulfide + H2O <=> Thioredoxin + UDP (R02018, EC 1.17.4.1). Catalysed by ribonucleoside-diphosphate reductase alpha chain: nrdA; ribonucleoside-diphosphate reductase beta chain: nrdB.
(8) dUDP <=> dUTP. ATP + dUDP <=> ADP + dUTP (R02331, EC 2.7.4.6). Catalysed by nucleoside-diphosphate kinase: ndk.

## Shikimate pathway, phosphoenolpyruvate + erythrose-4P => chorismate (module M00022, complete in this genome)
(1) Phosphoenolpyruvate + D-Erythrose 4-phosphate <=> 2-Dehydro-3-deoxy-D-arabino-heptonate 7-phosphate. Phosphoenolpyruvate + D-Erythrose 4-phosphate + H2O <=> 2-Dehydro-3-deoxy-D-arabino-heptonate 7-phosphate + Orthophosphate (R01826, EC 2.5.1.54). Catalysed by 3-deoxy-7-phosphoheptulonate synthase: CleRT_09780.
(2) 2-Dehydro-3-deoxy-D-arabino-heptonate 7-phosphate <=> 3-Dehydroquinate. 2-Dehydro-3-deoxy-D-arabino-heptonate 7-phosphate <=> 3-Dehydroquinate + Orthophosphate (R03083, EC 4.2.3.4). Catalysed by 3-dehydroquinate synthase: aroB (CleRT_00780).
(3) 3-Dehydroquinate <=> 3-Dehydroshikimate. 3-Dehydroquinate <=> 3-Dehydroshikimate + H2O (R03084, EC 4.2.1.10). Catalysed by 3-dehydroquinate dehydratase I: aroD (CleRT_15780).
(4) 3-Dehydroshikimate <=> Shikimate. Shikimate + NADP+ <=> 3-Dehydroshikimate + NADPH + H+ (R02413, EC 1.1.1.25). Catalysed by shikimate dehydrogenase: aroE (CleRT_00740).
(5) Shikimate <=> Shikimate 3-phosphate. ATP + Shikimate <=> ADP + Shikimate 3-phosphate (R02412, EC 2.7.1.71). Catalysed by shikimate kinase: aroK (CleRT_00790).
(6) Shikimate 3-phosphate <=> 5-O-(1-Carboxyvinyl)-3-phosphoshikimate. Phosphoenolpyruvate + Shikimate 3-phosphate <=> Orthophosphate + 5-O-(1-Carboxyvinyl)-3-phosphoshikimate (R03460, EC 2.5.1.19). Catalysed by 3-phosphoshikimate 1-carboxyvinyltransferase: aroA (CleRT_07460).
(7) 5-O-(1-Carboxyvinyl)-3-phosphoshikimate <=> Chorismate. 5-O-(1-Carboxyvinyl)-3-phosphoshikimate <=> Chorismate + Orthophosphate (R01714, EC 4.2.3.5). Catalysed by chorismate synthase: aroC (CleRT_10390).

## UDP-MurNAc biosynthesis, Fru-6P => UDP-MurNAc (module M00995, complete in this genome)
(1) D-Fructose 6-phosphate <=> D-Glucosamine 6-phosphate. L-Glutamine + D-Fructose 6-phosphate <=> L-Glutamate + D-Glucosamine 6-phosphate (R00768, EC 2.6.1.16). Catalysed by glutamine---fructose-6-phosphate transaminase (isomerizing): glmS (CleRT_01460).
(2) D-Glucosamine 6-phosphate <=> alpha-D-Glucosamine 1-phosphate. alpha-D-Glucosamine 1-phosphate <=> D-Glucosamine 6-phosphate (R02060, EC 5.4.2.10). Catalysed by phosphoglucosamine mutase: glmM (CleRT_11280).
(3) alpha-D-Glucosamine 1-phosphate <=> N-Acetyl-alpha-D-glucosamine 1-phosphate. Acetyl-CoA + alpha-D-Glucosamine 1-phosphate <=> CoA + N-Acetyl-alpha-D-glucosamine 1-phosphate (R05332, EC 2.3.1.157). Catalysed by bifunctional UDP-N-acetylglucosamine pyrophosphorylase / glucosamine-1-phosphate N-acetyltransferase: glmU (CleRT_00410).
(4) N-Acetyl-alpha-D-glucosamine 1-phosphate <=> UDP-N-acetyl-alpha-D-glucosamine. UTP + N-Acetyl-alpha-D-glucosamine 1-phosphate <=> Diphosphate + UDP-N-acetyl-alpha-D-glucosamine (R00416, EC 2.7.7.23). Catalysed by bifunctional UDP-N-acetylglucosamine pyrophosphorylase / glucosamine-1-phosphate N-acetyltransferase: glmU.
(5) UDP-N-acetyl-alpha-D-glucosamine <=> UDP-N-acetyl-3-(1-carboxyvinyl)-D-glucosamine. Phosphoenolpyruvate + UDP-N-acetyl-alpha-D-glucosamine <=> UDP-N-acetyl-3-(1-carboxyvinyl)-D-glucosamine + Orthophosphate (R00660, EC 2.5.1.7). Catalysed by UDP-N-acetylglucosamine 1-carboxyvinyltransferase: murA (CleRT_05150), murA (CleRT_06590).
(6) UDP-N-acetyl-3-(1-carboxyvinyl)-D-glucosamine <=> UDP-N-acetylmuramate. UDP-N-acetylmuramate + NAD+ <=> UDP-N-acetyl-3-(1-carboxyvinyl)-D-glucosamine + NADH + H+ (R03191, EC 1.3.1.98). Catalysed by UDP-N-acetylmuramate dehydrogenase: murB (CleRT_14270). Alternatively: UDP-N-acetylmuramate + NADP+ <=> UDP-N-acetyl-3-(1-carboxyvinyl)-D-glucosamine + NADPH + H+ (R03192, EC 1.3.1.98). Catalysed by UDP-N-acetylmuramate dehydrogenase: murB.

## Glycolysis, core module involving three-carbon compounds (module M00002, complete in this genome)
(1) Glycerone phosphate <=> D-Glyceraldehyde 3-phosphate. D-Glyceraldehyde 3-phosphate <=> Glycerone phosphate (R01015, EC 5.3.1.1). Catalysed by triosephosphate isomerase (TIM): tpiA (CleRT_03580).
(2) D-Glyceraldehyde 3-phosphate <=> 3-Phospho-D-glyceroyl phosphate. D-Glyceraldehyde 3-phosphate + Orthophosphate + NAD+ <=> 3-Phospho-D-glyceroyl phosphate + NADH + H+ (R01061, EC 1.2.1.12). Catalysed by glyceraldehyde 3-phosphate dehydrogenase (phosphorylating): gap (CleRT_01490).
(3) 3-Phospho-D-glyceroyl phosphate <=> 3-Phospho-D-glycerate. ATP + 3-Phospho-D-glycerate <=> ADP + 3-Phospho-D-glyceroyl phosphate (R01512, EC 2.7.2.3). Catalysed by phosphoglycerate kinase: pgk (CleRT_01500).
(4) 3-Phospho-D-glycerate <=> 2-Phospho-D-glycerate. 2-Phospho-D-glycerate <=> 3-Phospho-D-glycerate (R01518, EC 5.4.2.12). Catalysed by 2,3-bisphosphoglycerate-independent phosphoglycerate mutase: gpmI (CleRT_03070).
(5) 2-Phospho-D-glycerate <=> Phosphoenolpyruvate. 2-Phospho-D-glycerate <=> Phosphoenolpyruvate + H2O (R00658, EC 4.2.1.11). Catalysed by enolase 1/2/3: eno (CleRT_02230).
(6) Phosphoenolpyruvate <=> Pyruvate. ATP + Pyruvate <=> ADP + Phosphoenolpyruvate (R00200, EC 2.7.1.40). Catalysed by pyruvate kinase: pyk (CleRT_01510).

## Pyrimidine deoxyribonucleotide biosynthesis, UDP => dTTP (module M00938, complete in this genome)
(1) UDP <=> dUDP. Reaction R02018 (nrdA, nrdB), as in step 7 of module M00053.
(2) dUDP <=> dUTP. Reaction R02331 (ndk), as in step 8 of module M00053.
(3) dUTP <=> dUMP. dUTP + H2O <=> dUMP + Diphosphate (R02100, EC 3.6.1.23). Catalysed by dUTP diphosphatase: dut (CleRT_13070).
(4) dUMP <=> dTMP. dUMP + 5,10-Methylenetetrahydrofolate <=> Dihydrofolate + dTMP (R02101, EC 2.1.1.45). Catalysed by thymidylate synthase: thyA (CleRT_03040).
(5) dTMP <=> dTDP. ATP + dTMP <=> ADP + dTDP (R02094, EC 2.7.4.9). Catalysed by dTMP kinase: tmk (CleRT_07220).
(6) dTDP <=> dTTP. ATP + dTDP <=> ADP + dTTP (R02093, EC 2.7.4.6). Catalysed by nucleoside-diphosphate kinase: ndk.

## Guanine ribonucleotide biosynthesis, IMP => GDP,GTP (module M00050, complete in this genome)
(1) IMP <=> Xanthosine 5'-phosphate. IMP + NAD+ + H2O <=> Xanthosine 5'-phosphate + NADH + H+ (R01130, EC 1.1.1.205). Catalysed by IMP dehydrogenase: guaB (CleRT_11190).
(2) Xanthosine 5'-phosphate <=> GMP. ATP + Xanthosine 5'-phosphate + Ammonia <=> AMP + Diphosphate + GMP (R01230, EC 6.3.5.2). Catalysed by GMP synthase (glutamine-hydrolysing): guaA (CleRT_11180). Alternatively: ATP + Xanthosine 5'-phosphate + L-Glutamine + H2O <=> AMP + Diphosphate + GMP + L-Glutamate (R01231, EC 6.3.5.2). Catalysed by GMP synthase (glutamine-hydrolysing): guaA.
(3) GMP <=> GDP. ATP + GMP <=> ADP + GDP (R00332, EC 2.7.4.8). Catalysed by guanylate kinase: gmk (CleRT_13000).
(4) GDP <=> GTP. ATP + GDP <=> ADP + GTP (R00330, EC 2.7.4.6). Catalysed by nucleoside-diphosphate kinase: ndk.

## Pyrimidine ribonucleotide biosynthesis, UMP => UDP/UTP,CDP/CTP (module M00052, complete in this genome)
(1) UMP <=> UDP. ATP + UMP <=> ADP + UDP (R00158, EC 2.7.4.22). Catalysed by uridylate kinase: pyrH (CleRT_04090).
(2) UDP <=> UTP. ATP + UDP <=> ADP + UTP (R00156, EC 2.7.4.6). Catalysed by nucleoside-diphosphate kinase: ndk.
(3) UTP <=> CTP. ATP + UTP + Ammonia <=> ADP + Orthophosphate + CTP (R00571, EC 6.3.4.2). Catalysed by CTP synthase: pyrG (CleRT_02210). Alternatively: ATP + UTP + L-Glutamine + H2O <=> ADP + Orthophosphate + CTP + L-Glutamate (R00573, EC 6.3.4.2). Catalysed by CTP synthase: pyrG.
(4) CTP <=> CDP. ATP + CDP <=> ADP + CTP (R00570, EC 2.7.4.6). Catalysed by nucleoside-diphosphate kinase: ndk.

## ADP-LDmanHep biosynthesis, sedoheptulose-7P => ADP-LDmanHep (module M00064, complete in this genome)
(1) Sedoheptulose 7-phosphate <=> D-glycero-beta-D-manno-Heptose 7-phosphate (R05645, EC 5.3.1.28). Catalysed by D-sedoheptulose 7-phosphate isomerase: gmhA (CleRT_01800).
(2) D-glycero-beta-D-manno-Heptose 7-phosphate <=> D-glycero-beta-D-manno-Heptose 1,7-bisphosphate. ATP + D-glycero-beta-D-manno-Heptose 7-phosphate <=> ADP + D-glycero-beta-D-manno-Heptose 1,7-bisphosphate (R05646, EC 2.7.1.167). Catalysed by D-beta-D-heptose 7-phosphate kinase / D-beta-D-heptose 1-phosphate adenosyltransferase: hldE (CleRT_02380).
(3) D-glycero-beta-D-manno-Heptose 1,7-bisphosphate <=> D-glycero-beta-D-manno-Heptose 1-phosphate. D-glycero-beta-D-manno-Heptose 1,7-bisphosphate + H2O <=> D-glycero-beta-D-manno-Heptose 1-phosphate + Orthophosphate (R05647, EC 3.1.3.82). Catalysed by D-glycero-D-manno-heptose 1,7-bisphosphate phosphatase: CleRT_15260.
(4) D-glycero-beta-D-manno-Heptose 1-phosphate <=> ADP-D-glycero-beta-D-manno-heptose. ATP + D-glycero-beta-D-manno-Heptose 1-phosphate <=> Diphosphate + ADP-D-glycero-beta-D-manno-heptose (R05644, EC 2.7.7.70). Catalysed by D-beta-D-heptose 7-phosphate kinase / D-beta-D-heptose 1-phosphate adenosyltransferase: hldE.
(5) ADP-D-glycero-beta-D-manno-heptose <=> ADP-L-glycero-beta-D-manno-heptose (R05176, EC 5.1.3.20). Catalysed by ADP-L-glycero-D-manno-heptose 6-epimerase: hldD (CleRT_02390).

## Coenzyme A biosynthesis, pantothenate => CoA (module M00120, complete in this genome)
(1) Pantothenate <=> D-4'-Phosphopantothenate. ATP + Pantothenate <=> ADP + D-4'-Phosphopantothenate (R03018, EC 2.7.1.33). Catalysed by type I pantothenate kinase: coaA (CleRT_13870).
(2) D-4'-Phosphopantothenate <=> (R)-4'-Phosphopantothenoyl-L-cysteine. CTP + D-4'-Phosphopantothenate + L-Cysteine <=> CMP + Diphosphate + (R)-4'-Phosphopantothenoyl-L-cysteine (R04231, EC 6.3.2.5). Catalysed by phosphopantothenoylcysteine decarboxylase / phosphopantothenate---cysteine ligase: coaBC (CleRT_10360).
(3) (R)-4'-Phosphopantothenoyl-L-cysteine <=> Pantetheine 4'-phosphate. (R)-4'-Phosphopantothenoyl-L-cysteine <=> Pantetheine 4'-phosphate + CO2 (R03269, EC 4.1.1.36). Catalysed by phosphopantothenoylcysteine decarboxylase / phosphopantothenate---cysteine ligase: coaBC.
(4) Pantetheine 4'-phosphate <=> Dephospho-CoA. ATP + Pantetheine 4'-phosphate <=> Diphosphate + Dephospho-CoA (R03035, EC 2.7.7.3). Catalysed by pantetheine-phosphate adenylyltransferase: coaD (CleRT_13120).
(5) Dephospho-CoA <=> CoA. ATP + Dephospho-CoA <=> ADP + CoA (R00130, EC 2.7.1.24). Catalysed by dephospho-CoA kinase: coaE (CleRT_14150).

## Biotin biosynthesis, pimeloyl-ACP/CoA => biotin (module M00123, complete in this genome)
(1) Pimeloyl-[acyl-carrier protein] <=> 8-Amino-7-oxononanoate. Pimeloyl-[acyl-carrier protein] + L-Alanine <=> 8-Amino-7-oxononanoate + Acyl-carrier protein + CO2 (R10124, EC 2.3.1.47). Catalysed by 8-amino-7-oxononanoate synthase: bioF (CleRT_09940).
(2) New starting compound: Pimeloyl-CoA <=> 8-Amino-7-oxononanoate. Pimeloyl-CoA + L-Alanine <=> 8-Amino-7-oxononanoate + CoA + CO2 (R03210, EC 2.3.1.47). Catalysed by 8-amino-7-oxononanoate synthase: bioF.
(3) 8-Amino-7-oxononanoate <=> 7,8-Diaminononanoate. S-Adenosyl-L-methionine + 8-Amino-7-oxononanoate <=> S-Adenosyl-4-methylthio-2-oxobutanoate + 7,8-Diaminononanoate (R03231, EC 2.6.1.62). Catalysed by adenosylmethionine---8-amino-7-oxononanoate aminotransferase: bioA (CleRT_09960).
(4) 7,8-Diaminononanoate <=> Dethiobiotin. ATP + 7,8-Diaminononanoate + CO2 <=> ADP + Orthophosphate + Dethiobiotin (R03182, EC 6.3.3.3). Catalysed by dethiobiotin synthetase: bioD (CleRT_09910).
(5) Dethiobiotin <=> Biotin. Dethiobiotin + Sulfur donor + 2 S-Adenosyl-L-methionine + 2 e- + 2 H+ <=> Biotin + 2 L-Methionine + 2 5'-Deoxyadenosine (R01078, EC 2.8.1.6). Catalysed by biotin synthase: bioB (CleRT_09950).

## Adenine ribonucleotide biosynthesis, IMP => ADP,ATP (module M00049, complete in this genome)
(1) IMP <=> N6-(1,2-Dicarboxyethyl)-AMP. GTP + IMP + L-Aspartate <=> GDP + Orthophosphate + N6-(1,2-Dicarboxyethyl)-AMP (R01135, EC 6.3.4.4). Catalysed by adenylosuccinate synthase: purA (CleRT_09870).
(2) N6-(1,2-Dicarboxyethyl)-AMP <=> AMP. N6-(1,2-Dicarboxyethyl)-AMP <=> Fumarate + AMP (R01083, EC 4.3.2.2). Catalysed by adenylosuccinate lyase: purB (CleRT_10790).
(3) AMP <=> ADP. ATP + AMP <=> 2 ADP (R00127, EC 2.7.4.3). Catalysed by adenylate kinase: adk (CleRT_12200).
(4) ADP <=> ATP. ATP + NDP <=> ADP + Nucleoside triphosphate (R00331, EC 2.7.4.6). Catalysed by nucleoside-diphosphate kinase: ndk.

## CMP-KDO biosynthesis, ribulose-5P => CMP-KDO (module M00063, complete in this genome)
(1) D-Ribulose 5-phosphate <=> D-Arabinose 5-phosphate. D-Arabinose 5-phosphate <=> D-Ribulose 5-phosphate (R01530, EC 5.3.1.13). Catalysed by arabinose-5-phosphate isomerase: kdsD (CleRT_05090), kdsD (CleRT_06530).
(2) D-Arabinose 5-phosphate <=> 3-Deoxy-D-manno-octulosonate 8-phosphate. 3-Deoxy-D-manno-octulosonate 8-phosphate + Orthophosphate <=> Phosphoenolpyruvate + D-Arabinose 5-phosphate + H2O (R03254, EC 2.5.1.55). Catalysed by 2-dehydro-3-deoxyphosphooctonate aldolase (KDO 8-P synthase): kdsA (CleRT_02220).
(3) 3-Deoxy-D-manno-octulosonate 8-phosphate <=> 3-Deoxy-D-manno-octulosonate. 3-Deoxy-D-manno-octulosonate 8-phosphate + H2O <=> 3-Deoxy-D-manno-octulosonate + Orthophosphate (R03350, EC 3.1.3.45). Catalysed by 3-deoxy-D-manno-octulosonate 8-phosphate phosphatase (KDO 8-P phosphatase): CleRT_05080, CleRT_06520.
(4) 3-Deoxy-D-manno-octulosonate <=> CMP-3-deoxy-D-manno-octulosonate. CTP + 3-Deoxy-D-manno-octulosonate <=> Diphosphate + CMP-3-deoxy-D-manno-octulosonate (R03351, EC 2.7.7.38). Catalysed by 3-deoxy-manno-octulosonate cytidylyltransferase (CMP-KDO synthetase): kdsB (CleRT_05610), kdsB (CleRT_07050).

## Glycine cleavage system (module M00621, complete in this genome)
(1) Glycine + Lipoylprotein <=> [Protein]-S8-aminomethyldihydrolipoyllysine + CO2 (R03425, EC 1.4.4.2). Catalysed by glycine cleavage system P protein (glycine dehydrogenase) subunit 1: gcvPA (CleRT_02060); glycine cleavage system P protein (glycine dehydrogenase) subunit 2: gcvPB (CleRT_02070).
(2) [Protein]-S8-aminomethyldihydrolipoyllysine + Tetrahydrofolate <=> Dihydrolipoylprotein + 5,10-Methylenetetrahydrofolate + Ammonia (R04125, EC 2.1.2.10). Catalysed by glycine cleavage system T protein (aminomethyltransferase): gvcT (CleRT_02040).
(3) Dihydrolipoylprotein <=> Lipoylprotein. Dihydrolipoylprotein + NAD+ <=> Lipoylprotein + NADH + H+ (R03815, EC 1.8.1.4). Catalysed by dihydrolipoyl dehydrogenase: lpdA.
(4) From the substrate of step 2: Glycine + Tetrahydrofolate <=> Ammonia + 5,10-Methylenetetrahydrofolate. Glycine + Tetrahydrofolate + NAD+ <=> 5,10-Methylenetetrahydrofolate + Ammonia + CO2 + NADH + H+ (R01221, EC 1.4.1.27). Catalysed by glycine cleavage system P protein (glycine dehydrogenase) subunit 1: gcvPA; glycine cleavage system P protein (glycine dehydrogenase) subunit 2: gcvPB; dihydrolipoyl dehydrogenase: lpdA; glycine cleavage system T protein (aminomethyltransferase): gvcT; glycine cleavage system H protein: gcvH (CleRT_02050).

## Fatty acid biosynthesis, initiation (module M00082, complete in this genome)
(1) Acetyl-CoA <=> Malonyl-CoA. ATP + Acetyl-CoA + HCO3- <=> ADP + Orthophosphate + Malonyl-CoA (R00742, EC 6.4.1.2). Catalysed by acetyl-CoA carboxylase, biotin carboxylase subunit: accC (CleRT_01970); acetyl-CoA carboxylase carboxyl transferase subunit alpha: accA (CleRT_03200); acetyl-CoA carboxylase carboxyl transferase subunit beta: accD (CleRT_10300); acetyl-CoA carboxylase biotin carboxyl carrier protein: accB (CleRT_01980).
(2) Malonyl-CoA <=> Malonyl-[acyl-carrier protein]. Malonyl-CoA + Acyl-carrier protein <=> CoA + Malonyl-[acyl-carrier protein] (R01626, EC 2.3.1.39). Catalysed by [acyl-carrier-protein] S-malonyltransferase: fabD (CleRT_07170).
(3) From the substrate of step 1: Acetyl-CoA <=> Acetyl-[acyl-carrier protein]. Reaction R01624. No gene is listed for this step.
(4) Acetyl-[acyl-carrier protein] + Malonyl-[acyl-carrier protein] <=> Acetoacetyl-[acp]. Reaction R04355 (fabF), as in step 1 of module M00083.
  Alternative to steps 3-4: Acetyl-CoA + Malonyl-[acyl-carrier protein] <=> Acetoacetyl-[acp]. Acetyl-CoA + Malonyl-[acyl-carrier protein] <=> Acetoacetyl-[acp] + CoA + CO2 (R10707, EC 2.3.1.180). Catalysed by 3-oxoacyl-[acyl-carrier-protein] synthase III: fabH (CleRT_07160).
